filtered-Reactions.tbl (DriesClose/Validation-PaRMMoSaHN): palmitate biosynthesis I (type I fatty acid synthase)
Organism: an organism or community that the file does not name
35 reactions and 9 genes.

1. Butyryl-[acyl-carrier protein]:malonyl-CoA C-acyltransferase(decarboxylating, oxoacyl- and enoyl-reducing), EC 1.3.1.9
   H+ + NADH + But-2-enoyl-[acyl-carrier protein] -> NAD + Butyryl-ACP  (cytosol)
   Genes: EGBHEG_18880 or EGBHEG_18885

2. butyryl-[acyl-carrier protein]:malonyl-[acyl-carrier-protein] C-acyltransferase (decarboxylating), EC 2.3.1.179, 2.3.1.41
   H+ + Butyryl-ACP + Malonyl-acyl-carrierprotein- -> CO2 + 3-Oxohexanoyl-[acp] + ACP  (cytosol)
   Genes: EGBHEG_11405 or EGBHEG_18875 or EGBHEG_18885 or EGBHEG_18895 or EGBHEG_25505 or EGBHEG_25510 or EGBHEG_25580

3. (3R)-3-Hydroxyhexanoyl-[acyl-carrier-protein]:NADP+ oxidoreductase, EC 2.3.1.86
   NADP + D-3-Hydroxyhexanoyl-[acp] <-> H+ + NADPH + 3-Oxohexanoyl-[acp]  (cytosol)
   Genes: EGBHEG_18885

4. acetyl-CoA:[acyl-carrier-protein] S-acetyltransferase, EC 2.3.1.180
   Acetyl-CoA + ACP <-> CoA + Acetyl-ACP  (cytosol)
   Genes: EGBHEG_18875 or EGBHEG_18885 or EGBHEG_25580

5. Acyl-[acyl-carrier-protein]:malonyl-[acyl-carrier-protein] C-acyltransferase (decarboxylating), EC 2.3.1.179, 2.3.1.41
   H+ + Malonyl-acyl-carrierprotein- + Acetyl-ACP -> CO2 + Acetoacetyl-ACP + ACP  (cytosol)
   Genes: EGBHEG_11405 or EGBHEG_18875 or EGBHEG_18885 or EGBHEG_18895 or EGBHEG_25505 or EGBHEG_25510 or EGBHEG_25580

6. (3R)-3-Hydroxybutanoyl-[acyl-carrier protein]:NADP+ oxidoreductase, EC 2.3.1.86
   NADP + (R)-3-Hydroxybutanoyl-[acyl-carrier protein] <-> H+ + NADPH + Acetoacetyl-ACP  (cytosol)
   Genes: EGBHEG_18885

7. Malonyl-CoA:[acyl-carrier-protein] S-malonyltransferase, EC 2.3.1.39
   Malonyl-CoA + ACP -> CoA + Malonyl-acyl-carrierprotein-  (cytosol)
   Genes: EGBHEG_18885

8. Octanoyl-[acyl-carrier protein]:malonyl-[acyl-carrier-protein] C-acyltransferase (decarboxylating), EC 2.3.1.179, 2.3.1.41
   H+ + Octanoyl-ACP + Malonyl-acyl-carrierprotein- -> CO2 + 3-oxodecanoyl-acp + ACP  (cytosol)
   Genes: EGBHEG_11405 or EGBHEG_18875 or EGBHEG_18885 or EGBHEG_18895 or EGBHEG_25505 or EGBHEG_25510 or EGBHEG_25580

9. (3R)-3-Hydroxydecanoyl-[acyl-carrier-protein]:NADP+ oxidoreductase, EC 2.3.1.86
   H+ + NADPH + 3-oxodecanoyl-acp -> NADP + (R)-3-Hydroxydecanoyl-[acyl-carrier protein]  (cytosol)
   Genes: EGBHEG_18885

10. (3R)-3-Hydroxybutanoyl-[acyl-carrier-protein] hydro-lyase, EC 2.3.1.86
   (R)-3-Hydroxydecanoyl-[acyl-carrier protein] <-> H2O + (2E)-Decenoyl-[acp]  (cytosol)
   Genes: EGBHEG_18885

11. Decanoyl-[acyl-carrier protein]:malonyl-CoA C-acyltransferase(decarboxylating, oxoacyl- and enoyl-reducing), EC 1.3.1.9
   H+ + NADH + (2E)-Decenoyl-[acp] -> NAD + Decanoyl-ACP  (cytosol)
   Genes: EGBHEG_18880 or EGBHEG_18885

12. Decanoyl-[acyl-carrier protein]:malonyl-[acyl-carrier-protein] C-acyltransferase (decarboxylating), EC 2.3.1.179, 2.3.1.41
   H+ + Decanoyl-ACP + Malonyl-acyl-carrierprotein- -> CO2 + 3-oxododecanoyl-acp + ACP  (cytosol)
   Genes: EGBHEG_11405 or EGBHEG_18875 or EGBHEG_18885 or EGBHEG_18895 or EGBHEG_25505 or EGBHEG_25510 or EGBHEG_25580

13. (3R)-3-Hydroxydodecanoyl-[acyl-carrier-protein]:NADP+ oxidoreductase, EC 2.3.1.86
   NADP + D-3-Hydroxydodecanoyl-[acp] <-> H+ + NADPH + 3-oxododecanoyl-acp  (cytosol)
   Genes: EGBHEG_18885

14. Decanoyl-[acyl-carrier protein]:malonyl-CoA C-acyltransferase(decarboxylating, oxoacyl- and enoyl-reducing and thioester-hydrolysing), EC 2.3.1.86, 2.3.1.85
   H+ + NADPH + (2E)-Decenoyl-[acp] -> NADP + Decanoyl-ACP  (cytosol)
   Genes: EGBHEG_18885

15. Tetradecanoyl-[acyl-carrier protein]:malonyl-[acyl-carrier-protein] C-acyltransferase (decarboxylating), EC 2.3.1.179, 2.3.1.41
   H+ + Myristoyl-ACP + Malonyl-acyl-carrierprotein- -> CO2 + 3-oxohexadecanoyl-acp + ACP  (cytosol)
   Genes: EGBHEG_11405 or EGBHEG_18875 or EGBHEG_18885 or EGBHEG_18895 or EGBHEG_25505 or EGBHEG_25510 or EGBHEG_25580

16. (3R)-3-Hydroxypalmitoyl-[acyl-carrier-protein]:NADP+ oxidoreductase, EC 2.3.1.86
   NADP + R-3-hydroxypalmitoyl-acyl-carrierprotein- <-> H+ + NADPH + 3-oxohexadecanoyl-acp  (cytosol)
   Genes: EGBHEG_18885

17. dodecanoyl-[acyl-carrier-protein]:malonyl-[acyl-carrier-protein] C-acyltransferase (decarboxylating), EC 2.3.1.179, 2.3.1.41
   H+ + Dodecanoyl-ACP + Malonyl-acyl-carrierprotein- -> CO2 + 3-oxotetradecanoyl-acp + ACP  (cytosol)
   Genes: EGBHEG_11405 or EGBHEG_18875 or EGBHEG_18885 or EGBHEG_18895 or EGBHEG_25505 or EGBHEG_25510 or EGBHEG_25580

18. (3R)-3-Hydroxytetradecanoyl-[acyl-carrier-protein]:NADP+ oxidoreductase, EC 2.3.1.86
   NADP + HMA <-> H+ + NADPH + 3-oxotetradecanoyl-acp  (cytosol)
   Genes: EGBHEG_18885

19. hexanoyl-[acyl-carrier protein]:malonyl-[acyl-carrier-protein] C-acyltransferase (decarboxylating), EC 2.3.1.179, 2.3.1.41
   H+ + Hexanoyl-ACP + Malonyl-acyl-carrierprotein- -> CO2 + 3-oxooctanoyl-acp + ACP  (cytosol)
   Genes: EGBHEG_11405 or EGBHEG_18875 or EGBHEG_18885 or EGBHEG_18895 or EGBHEG_25505 or EGBHEG_25510 or EGBHEG_25580

20. (3R)-3-Hydroxyoctanoyl-[acyl-carrier-protein]:NADP+ oxidoreductase, EC 2.3.1.86
   NADP + (R)-3-Hydroxyoctanoyl-[acyl-carrier protein] <-> H+ + NADPH + 3-oxooctanoyl-acp  (cytosol)
   Genes: EGBHEG_18885

21. Dodecanoyl-[acyl-carrier protein]:malonyl-CoA C-acyltransferase(decarboxylating, oxoacyl- and enoyl-reducing), EC 1.3.1.9
   H+ + NADH + (2E)-Dodecenoyl-[acp] -> NAD + Dodecanoyl-ACP  (cytosol)
   Genes: EGBHEG_18880 or EGBHEG_18885

22. Dodecanoyl-[acyl-carrier-protein] hydrolase, EC 3.1.2.21
   H2O + Dodecanoyl-ACP -> H+ + ACP + ddca  (cytosol)
   Genes: EGBHEG_07090

23. (3R)-3-Hydroxybutanoyl-[acyl-carrier-protein] hydro-lyase, EC 2.3.1.86
   D-3-Hydroxyhexanoyl-[acp] <-> H2O + (2E)-Hexenoyl-[acp]  (cytosol)
   Genes: EGBHEG_18885

24. Hexanoyl-[acyl-carrier protein]:malonyl-CoA C-acyltransferase(decarboxylating, oxoacyl- and enoyl-reducing), EC 1.3.1.9
   H+ + NADH + (2E)-Hexenoyl-[acp] -> NAD + Hexanoyl-ACP  (cytosol)
   Genes: EGBHEG_18880 or EGBHEG_18885

25. Hexanoyl-[acyl-carrier protein]:oxoacyl- and enoyl-reducing and thioester-hydrolysing), EC 2.3.1.86, 2.3.1.85
   H+ + NADPH + (2E)-Hexenoyl-[acp] -> NADP + Hexanoyl-ACP  (cytosol)
   Genes: EGBHEG_18880 or EGBHEG_18885

26. (3R)-3-Hydroxypalmitoyl-[acyl-carrier-protein] hydro-lyase, EC 2.3.1.86
   R-3-hydroxypalmitoyl-acyl-carrierprotein- <-> H2O + (2E)-Hexadecenoyl-[acp]  (cytosol)
   Genes: EGBHEG_18885

27. Hexadecanoyl-[acyl-carrier protein]:malonyl-CoA C-acyltransferase(decarboxylating, oxoacyl- and enoyl-reducing), EC 1.3.1.9
   H+ + NADH + (2E)-Hexadecenoyl-[acp] -> NAD + hexadecanoyl-acp  (cytosol)
   Genes: EGBHEG_18880 or EGBHEG_18885

28. Hexadecanoyl-[acyl-carrier protein:malonyl-CoA C-acyltransferase(decarboxylating, oxoacyl- and enoyl-reducing and thioester-hydrolysing), EC 2.3.1.86, 2.3.1.85
   H+ + NADPH + (2E)-Hexadecenoyl-[acp] -> NADP + hexadecanoyl-acp  (cytosol)
   Genes: EGBHEG_18885

29. (3R)-3-Hydroxybutanoyl-[acyl-carrier-protein] hydro-lyase, EC 2.3.1.86
   (R)-3-Hydroxyoctanoyl-[acyl-carrier protein] -> H2O + (2E)-Octenoyl-[acp]  (cytosol)
   Genes: EGBHEG_18885

30. Octanoyl-[acyl-carrier protein]:malonyl-CoA C-acyltransferase(decarboxylating, oxoacyl- and enoyl-reducing), EC 1.3.1.9
   H+ + NADH + (2E)-Octenoyl-[acp] -> NAD + Octanoyl-ACP  (cytosol)
   Genes: EGBHEG_18880 or EGBHEG_18885

31. Octanoyl-[acyl-carrier protein]:malonyl-CoA C-acyltransferase(decarboxylating, oxoacyl- and enoyl-reducing and thioester-hydrolysing), EC 2.3.1.86, 2.3.1.85
   H+ + NADPH + (2E)-Octenoyl-[acp] -> NADP + Octanoyl-ACP  (cytosol)
   Genes: EGBHEG_18880 or EGBHEG_18885

32. (3R)-3-Hydroxypalmitoyl-[acyl-carrier-protein] hydro-lyase, EC 2.3.1.86
   HMA <-> H2O + (2E)-Tetradecenoyl-[acp]  (cytosol)
   Genes: EGBHEG_18885

33. Tetradecanoyl-[acyl-carrier protein]:malonyl-CoA C-acyltransferase(decarboxylating, oxoacyl- and enoyl-reducing), EC 1.3.1.9
   H+ + NADH + (2E)-Tetradecenoyl-[acp] -> NAD + Myristoyl-ACP  (cytosol)
   Genes: EGBHEG_18880 or EGBHEG_18885

34. Tetradecanoyl-[acyl-carrier protein]:malonyl-CoA C-acyltransferase(decarboxylating, oxoacyl- and enoyl-reducing and thioester-hydrolysing), EC 2.3.1.86, 2.3.1.85
   H+ + NADPH + (2E)-Tetradecenoyl-[acp] -> NADP + Myristoyl-ACP  (cytosol)
   Genes: EGBHEG_18885

35. Dodecanoyl-[acyl-carrier protein]: malonyl-CoA C-acyltransferase(decarboxylating, oxoacyl- and enoyl-reducing and thioester-hydrolysing), EC 2.3.1.86, 2.3.1.85
   H+ + NADPH + (2E)-Dodecenoyl-[acp] -> NADP + Dodecanoyl-ACP  (cytosol)
   Genes: EGBHEG_18880 or EGBHEG_18885